Pathway: Biosynthesis of amino acids - Pyrobaculum neutrophilum
KEGG pathway tne01230
Organism: Pyrobaculum neutrophilum (Prokaryotes > Archaea > Thermoproteota > Pyrobaculum)
Genes are placed on KEGG's reference pathway by orthology. The organism may not use every step.
Class: Pathway map

[Histidine biosynthesis, PRPP => histidine (module M00026, complete in this genome)]
(1) 5-Phospho-alpha-D-ribose 1-diphosphate => 1-(5-Phospho-D-ribosyl)-ATP. 1-(5-Phospho-D-ribosyl)-ATP + Diphosphate <=> ATP + 5-Phospho-alpha-D-ribose 1-diphosphate (R01071, EC 2.4.2.17). Catalysed by ATP phosphoribosyltransferase: Tneu_0151.
(2) 1-(5-Phospho-D-ribosyl)-ATP => Phosphoribosyl-AMP. 1-(5-Phospho-D-ribosyl)-ATP + H2O <=> Phosphoribosyl-AMP + Diphosphate (R04035, EC 3.6.1.31). Catalysed by phosphoribosyl-ATP pyrophosphohydrolase: Tneu_0152.
(3) Phosphoribosyl-AMP => 5-(5-Phospho-D-ribosylaminoformimino)-1-(5-phosphoribosyl)-imidazole-4-carboxamide. Phosphoribosyl-AMP + H2O <=> 5-(5-Phospho-D-ribosylaminoformimino)-1-(5-phosphoribosyl)-imidazole-4-carboxamide (R04037, EC 3.5.4.19). Catalysed by phosphoribosyl-AMP cyclohydrolase: Tneu_0149.
(4) 5-(5-Phospho-D-ribosylaminoformimino)-1-(5-phosphoribosyl)-imidazole-4-carboxamide <=> N-(5'-Phospho-D-1'-ribulosylformimino)-5-amino-1-(5''-phospho-D-ribosyl)-4-imidazolecarboxamide (R04640, EC 5.3.1.16). Catalysed by phosphoribosylformimino-5-aminoimidazole carboxamide ribotide isomerase: Tneu_0156.
(5) N-(5'-Phospho-D-1'-ribulosylformimino)-5-amino-1-(5''-phospho-D-ribosyl)-4-imidazolecarboxamide => D-erythro-1-(Imidazol-4-yl)glycerol 3-phosphate. N-(5'-Phospho-D-1'-ribulosylformimino)-5-amino-1-(5''-phospho-D-ribosyl)-4-imidazolecarboxamide + L-Glutamine <=> D-erythro-1-(Imidazol-4-yl)glycerol 3-phosphate + 1-(5'-Phosphoribosyl)-5-amino-4-imidazolecarboxamide + L-Glutamate (R04558, EC 4.3.2.10). Catalysed by imidazole glycerol-phosphate synthase subunit HisF: Tneu_0154; imidazole glycerol-phosphate synthase subunit HisH: Tneu_0148.
(6) D-erythro-1-(Imidazol-4-yl)glycerol 3-phosphate => 3-(Imidazol-4-yl)-2-oxopropyl phosphate. D-erythro-1-(Imidazol-4-yl)glycerol 3-phosphate <=> 3-(Imidazol-4-yl)-2-oxopropyl phosphate + H2O (R03457, EC 4.2.1.19). Catalysed by imidazoleglycerol-phosphate dehydratase / histidinol-phosphatase: Tneu_0155.
(7) 3-(Imidazol-4-yl)-2-oxopropyl phosphate => L-Histidinol phosphate. L-Histidinol phosphate + 2-Oxoglutarate <=> 3-(Imidazol-4-yl)-2-oxopropyl phosphate + L-Glutamate (R03243, EC 2.6.1.9). Catalysed by histidinol-phosphate aminotransferase: Tneu_0150.
(8) L-Histidinol phosphate => L-Histidinol. L-Histidinol phosphate + H2O <=> L-Histidinol + Orthophosphate (R03013, EC 3.1.3.15). Catalysed by imidazoleglycerol-phosphate dehydratase / histidinol-phosphatase: Tneu_0155.
(9) L-Histidinol => L-Histidinal. L-Histidinol + NAD+ <=> L-Histidinal + NADH + H+ (R03012, EC 1.1.1.23). Catalysed by histidinol dehydrogenase: Tneu_0153.
(10) L-Histidinal => L-Histidine. L-Histidinal + H2O + NAD+ <=> L-Histidine + NADH + H+ (R01163, EC 1.1.1.23). Catalysed by histidinol dehydrogenase: Tneu_0153.

[Tryptophan biosynthesis, chorismate => tryptophan (module M00023, complete in this genome)]
(1) Chorismate => Anthranilate. Chorismate + Ammonia <=> Anthranilate + Pyruvate + H2O (R00985, EC 4.1.3.27). Catalysed by anthranilate synthase component I: Tneu_1178, Tneu_1845; anthranilate synthase component II: Tneu_1179. Alternatively: Chorismate + L-Glutamine <=> Anthranilate + Pyruvate + L-Glutamate (R00986, EC 4.1.3.27). Catalysed by anthranilate synthase component I: Tneu_1178, Tneu_1845; anthranilate synthase component II: Tneu_1179.
(2) Anthranilate => N-(5-Phospho-D-ribosyl)anthranilate. N-(5-Phospho-D-ribosyl)anthranilate + Diphosphate <=> Anthranilate + 5-Phospho-alpha-D-ribose 1-diphosphate (R01073, EC 2.4.2.18). Catalysed by anthranilate phosphoribosyltransferase: Tneu_1177.
(3) N-(5-Phospho-D-ribosyl)anthranilate <=> 1-(2-Carboxyphenylamino)-1-deoxy-D-ribulose 5-phosphate (R03509, EC 5.3.1.24). Catalysed by phosphoribosylanthranilate isomerase: Tneu_1172.
(4) 1-(2-Carboxyphenylamino)-1-deoxy-D-ribulose 5-phosphate => Indoleglycerol phosphate. 1-(2-Carboxyphenylamino)-1-deoxy-D-ribulose 5-phosphate <=> Indoleglycerol phosphate + CO2 + H2O (R03508, EC 4.1.1.48). Catalysed by indole-3-glycerol phosphate synthase: Tneu_1892.
(5) Indoleglycerol phosphate => L-Tryptophan. L-Serine + Indoleglycerol phosphate <=> L-Tryptophan + D-Glyceraldehyde 3-phosphate + H2O (R02722, EC 4.2.1.20). Catalysed by tryptophan synthase alpha chain: Tneu_1180; tryptophan synthase beta chain: Tneu_1176; tryptophan synthase beta chain: Tneu_1028.

[Threonine biosynthesis, aspartate => homoserine => threonine (module M00018, complete in this genome)]
(1) L-Aspartate => 4-Phospho-L-aspartate. ATP + L-Aspartate <=> ADP + 4-Phospho-L-aspartate (R00480, EC 2.7.2.4). Catalysed by aspartate kinase: Tneu_1840.
(2) 4-Phospho-L-aspartate => L-Aspartate 4-semialdehyde. L-Aspartate 4-semialdehyde + Orthophosphate + NADP+ <=> 4-Phospho-L-aspartate + NADPH + H+ (R02291, EC 1.2.1.11). Catalysed by aspartate-semialdehyde dehydrogenase: Tneu_1841.
(3) L-Aspartate 4-semialdehyde => L-Homoserine. L-Homoserine + NAD+ <=> L-Aspartate 4-semialdehyde + NADH + H+ (R01773, EC 1.1.1.3). Catalysed by homoserine dehydrogenase: Tneu_1842. Alternatively: L-Homoserine + NADP+ <=> L-Aspartate 4-semialdehyde + NADPH + H+ (R01775, EC 1.1.1.3). Catalysed by homoserine dehydrogenase: Tneu_1842.
(4) L-Homoserine => O-Phospho-L-homoserine. ATP + L-Homoserine <=> ADP + O-Phospho-L-homoserine (R01771, EC 2.7.1.39). Catalysed by homoserine kinase: Tneu_0972.
(5) O-Phospho-L-homoserine => L-Threonine. O-Phospho-L-homoserine + H2O <=> L-Threonine + Orthophosphate (R01466, EC 4.2.3.1). Catalysed by threonine synthase: Tneu_1839.

[Lysine biosynthesis, mediated by LysW, 2-aminoadipate => lysine (module M00031, complete in this genome)]
(1) L-2-Aminoadipate => LysW-gamma-L-alpha-aminoadipate. L-2-Aminoadipate + alpha-Aminoadipate carrier protein LysW + ATP <=> LysW-gamma-L-alpha-aminoadipate + ADP + Orthophosphate (R09775, EC 6.3.2.43). Catalysed by [lysine-biosynthesis-protein LysW]---L-2-aminoadipate ligase: Tneu_0259.
(2) LysW-gamma-L-alpha-aminoadipate => LysW-gamma-L-alpha-aminoadipyl 6-phosphate. LysW-gamma-L-alpha-aminoadipate + ATP <=> LysW-gamma-L-alpha-aminoadipyl 6-phosphate + ADP (R09776, EC 2.7.2.17). Catalysed by [amino group carrier protein]-L-2-aminoadipate/L-glutamate 6-kinase: Tneu_1836.
(3) LysW-gamma-L-alpha-aminoadipyl 6-phosphate => LysW-gamma-L-alpha-aminoadipate 6-semialdehyde. LysW-gamma-L-alpha-aminoadipyl 6-phosphate + NADPH + H+ <=> LysW-gamma-L-alpha-aminoadipate 6-semialdehyde + NADP+ + Orthophosphate (R09777, EC 1.2.1.103). Catalysed by [amino group carrier protein]-6-phospho-L-2-aminoadipate/5-phospho-L-glutamate reductase: Tneu_1837.
(4) LysW-gamma-L-alpha-aminoadipate 6-semialdehyde => LysW-gamma-L-lysine. LysW-gamma-L-alpha-aminoadipate 6-semialdehyde + L-Glutamate <=> LysW-gamma-L-lysine + 2-Oxoglutarate (R09778, EC 2.6.1.118). Catalysed by [amino-group carrier protein]-gamma-(L-lysyl/L-ornithyl)-L-glutamate aminotransferase: Tneu_1167.
(5) LysW-gamma-L-lysine => L-Lysine. LysW-gamma-L-lysine + H2O <=> L-Lysine + alpha-Aminoadipate carrier protein LysW (R09779, EC 3.5.1.130). Catalysed by [amino group carrier protein]-lysine/ornithine hydrolase: Tneu_1861.

[Ornithine biosynthesis, mediated by LysW, glutamate => ornithine (module M00763, complete in this genome)]
(1) L-Glutamate => LysW-L-glutamate. L-Glutamate + alpha-Aminoadipate carrier protein LysW + ATP <=> LysW-L-glutamate + ADP + Orthophosphate (R10929, EC 6.3.2.60). Catalysed by glutamate---[amino group carrier protein] ligase: Tneu_0136.
(2) LysW-L-glutamate => LysW-L-glutamyl 5-phosphate. LysW-L-glutamate + ATP <=> LysW-L-glutamyl 5-phosphate + ADP (R10930, EC 2.7.2.19). Catalysed by [amino group carrier protein]-L-2-aminoadipate/L-glutamate 6-kinase: Tneu_1836.
(3) LysW-L-glutamyl 5-phosphate => LysW-L-glutamate 5-semialdehyde. LysW-L-glutamyl 5-phosphate + NADPH + H+ <=> LysW-L-glutamate 5-semialdehyde + NADP+ + Orthophosphate (R10931, EC 1.2.1.106). Catalysed by [amino group carrier protein]-6-phospho-L-2-aminoadipate/5-phospho-L-glutamate reductase: Tneu_1837.
(4) LysW-L-glutamate 5-semialdehyde => LysW-L-ornithine. LysW-L-glutamate 5-semialdehyde + L-Glutamate <=> LysW-L-ornithine + 2-Oxoglutarate (R10932, EC 2.6.1.-). Catalysed by [amino-group carrier protein]-gamma-(L-lysyl/L-ornithyl)-L-glutamate aminotransferase: Tneu_1167.
(5) LysW-L-ornithine => L-Ornithine. LysW-L-ornithine + H2O <=> L-Ornithine + alpha-Aminoadipate carrier protein LysW (R10933, EC 3.5.1.132). Catalysed by [amino group carrier protein]-lysine/ornithine hydrolase: Tneu_1861.

[Citrate cycle, first carbon oxidation, oxaloacetate => 2-oxoglutarate (module M00010, complete in this genome)]
(1) Oxaloacetate + Acetyl-CoA => Citrate. Citrate + CoA <=> Acetyl-CoA + H2O + Oxaloacetate (R00351, EC 2.3.3.1, 2.3.3.5). Catalysed by citrate synthase: Tneu_0713.
(2) Citrate => Isocitrate. Citrate <=> cis-Aconitate + H2O (R01325, EC 4.2.1.3). Catalysed by aconitate hydratase: Tneu_0614. Then: Isocitrate <=> cis-Aconitate + H2O (R01900, EC 4.2.1.3). Catalysed by aconitate hydratase: Tneu_0614. Alternatively: Citrate <=> Isocitrate (R01324, EC 4.2.1.3). Catalysed by aconitate hydratase: Tneu_0614.
(3) Isocitrate => 2-Oxoglutarate. Isocitrate + NADP+ <=> Oxalosuccinate + NADPH + H+ (R01899, EC 1.1.1.42). Catalysed by isocitrate dehydrogenase: Tneu_0698. Then: Oxalosuccinate <=> 2-Oxoglutarate + CO2 (R00268, EC 1.1.1.42). Catalysed by isocitrate dehydrogenase: Tneu_0698. Alternatively: Isocitrate + NADP+ <=> 2-Oxoglutarate + CO2 + NADPH + H+ (R00267, EC 1.1.1.42). Catalysed by isocitrate dehydrogenase: Tneu_0698.

[Pentose phosphate pathway, archaea, fructose-6P => ribose-5P (module M00580, complete in this genome)]
(1) D-Fructose 6-phosphate <=> D-arabino-Hex-3-ulose 6-phosphate. D-arabino-Hex-3-ulose 6-phosphate <=> D-Fructose 6-phosphate (R05339, EC 5.3.1.27). Catalysed by 6-phospho-3-hexuloisomerase: Tneu_0610.
(2) D-arabino-Hex-3-ulose 6-phosphate <=> D-Ribulose 5-phosphate. D-Ribulose 5-phosphate + Formaldehyde <=> D-arabino-Hex-3-ulose 6-phosphate (R05338, EC 4.1.2.43). Catalysed by 3-hexulose-6-phosphate synthase: Tneu_0708.
(3) D-Ribulose 5-phosphate <=> D-Ribose 5-phosphate. D-Ribose 5-phosphate <=> D-Ribulose 5-phosphate (R01056, EC 5.3.1.6). Catalysed by ribose 5-phosphate isomerase A: Tneu_0172.

[Arginine biosynthesis, ornithine => arginine (module M00844, complete in this genome)]
(1) Carbamoyl phosphate + L-Ornithine => L-Citrulline. Carbamoyl phosphate + L-Ornithine <=> Orthophosphate + L-Citrulline (R01398, EC 2.1.3.3). Catalysed by ornithine carbamoyltransferase: Tneu_0825.
(2) L-Citrulline + L-Aspartate => N-(L-Arginino)succinate. ATP + L-Citrulline + L-Aspartate <=> AMP + Diphosphate + N-(L-Arginino)succinate (R01954, EC 6.3.4.5). Catalysed by argininosuccinate synthase: Tneu_1834.
(3) N-(L-Arginino)succinate => L-Arginine + Fumarate. N-(L-Arginino)succinate <=> Fumarate + L-Arginine (R01086, EC 4.3.2.1). Catalysed by argininosuccinate lyase: Tneu_1832.

[Valine/isoleucine biosynthesis, pyruvate => valine / 2-oxobutanoate => isoleucine (module M00019, partly present)]
(1) Pyruvate => (S)-2-Acetolactate. (S)-2-Acetolactate + CO2 <=> 2 Pyruvate (R00226, EC 2.2.1.6). Catalysed by acetolactate synthase I/II/III large subunit: Tneu_1543; acetolactate synthase II small subunit: Tneu_1542.
(2) (S)-2-Acetolactate <=> 3-Hydroxy-3-methyl-2-oxobutanoic acid (R05071, EC 1.1.1.86). Catalysed by ketol-acid reductoisomerase: Tneu_1541.
(3) 3-Hydroxy-3-methyl-2-oxobutanoic acid => (R)-2,3-Dihydroxy-3-methylbutanoate. (R)-2,3-Dihydroxy-3-methylbutanoate + NADP+ <=> 3-Hydroxy-3-methyl-2-oxobutanoic acid + NADPH + H+ (R04440, EC 1.1.1.86). Catalysed by ketol-acid reductoisomerase: Tneu_1541.
- Alternative to steps 2-3: (S)-2-Acetolactate => (R)-2,3-Dihydroxy-3-methylbutanoate. (R)-2,3-Dihydroxy-3-methylbutanoate + NADP+ <=> (S)-2-Acetolactate + NADPH + H+ (R04439, EC 1.1.1.86). Catalysed by ketol-acid reductoisomerase: Tneu_1541.
(4) (R)-2,3-Dihydroxy-3-methylbutanoate => 3-Methyl-2-oxobutanoic acid. (R)-2,3-Dihydroxy-3-methylbutanoate <=> 3-Methyl-2-oxobutanoic acid + H2O (R04441, EC 4.2.1.9). Catalysed by dihydroxy-acid dehydratase: Tneu_1925.
(5) 3-Methyl-2-oxobutanoic acid <=> L-Valine. Reaction R01214. No gene is listed for this step.
(6) New starting compound: 2-Oxobutanoate => (S)-2-Aceto-2-hydroxybutanoate. Pyruvate + 2-Oxobutanoate <=> (S)-2-Aceto-2-hydroxybutanoate + CO2 (R08648, EC 2.2.1.6). Catalysed by acetolactate synthase I/II/III large subunit: Tneu_1543; acetolactate synthase II small subunit: Tneu_1542.
(7) (S)-2-Aceto-2-hydroxybutanoate <=> (R)-3-Hydroxy-3-methyl-2-oxopentanoate (R05069, EC 1.1.1.86). Catalysed by ketol-acid reductoisomerase: Tneu_1541.
(8) (R)-3-Hydroxy-3-methyl-2-oxopentanoate => (R)-2,3-Dihydroxy-3-methylpentanoate. (R)-2,3-Dihydroxy-3-methylpentanoate + NADP+ <=> (R)-3-Hydroxy-3-methyl-2-oxopentanoate + NADPH + H+ (R05068, EC 1.1.1.86). Catalysed by ketol-acid reductoisomerase: Tneu_1541.
(9) (R)-2,3-Dihydroxy-3-methylpentanoate => (S)-3-Methyl-2-oxopentanoic acid. (R)-2,3-Dihydroxy-3-methylpentanoate <=> (S)-3-Methyl-2-oxopentanoic acid + H2O (R05070, EC 4.2.1.9). Catalysed by dihydroxy-acid dehydratase: Tneu_1925.
(10) (S)-3-Methyl-2-oxopentanoic acid <=> L-Isoleucine. Reaction R02199. No gene is listed for this step.

[Glycolysis, core module involving three-carbon compounds (module M00002, partly present)]
(1) Glycerone phosphate <=> D-Glyceraldehyde 3-phosphate. D-Glyceraldehyde 3-phosphate <=> Glycerone phosphate (R01015, EC 5.3.1.1). Catalysed by triosephosphate isomerase (TIM): Tneu_0616.
(2) D-Glyceraldehyde 3-phosphate <=> 3-Phospho-D-glyceroyl phosphate. D-Glyceraldehyde 3-phosphate + Orthophosphate + NAD+ <=> 3-Phospho-D-glyceroyl phosphate + NADH + H+ (R01061, EC 1.2.1.59). Catalysed by glyceraldehyde-3-phosphate dehydrogenase (NAD(P)+) (phosphorylating): Tneu_0730. Alternatively: D-Glyceraldehyde 3-phosphate + Orthophosphate + NADP+ <=> 3-Phospho-D-glyceroyl phosphate + NADPH + H+ (R01063, EC 1.2.1.59). Catalysed by glyceraldehyde-3-phosphate dehydrogenase (NAD(P)+) (phosphorylating): Tneu_0730.
(3) 3-Phospho-D-glyceroyl phosphate <=> 3-Phospho-D-glycerate. ATP + 3-Phospho-D-glycerate <=> ADP + 3-Phospho-D-glyceroyl phosphate (R01512, EC 2.7.2.3). Catalysed by phosphoglycerate kinase: Tneu_0731.
- Alternative to steps 2-3: D-Glyceraldehyde 3-phosphate => 3-Phospho-D-glycerate. D-Glyceraldehyde 3-phosphate + H2O + 2 Oxidized ferredoxin <=> 3-Phospho-D-glycerate + 2 H+ + 2 Reduced ferredoxin (R07159, EC 1.2.7.6). Catalysed by glyceraldehyde-3-phosphate dehydrogenase (ferredoxin): Tneu_0174.
(4) 3-Phospho-D-glycerate <=> 2-Phospho-D-glycerate. 2-Phospho-D-glycerate <=> 3-Phospho-D-glycerate (R01518, EC 5.4.2.12). Catalysed by 2,3-bisphosphoglycerate-independent phosphoglycerate mutase: Tneu_1474.
(5) 2-Phospho-D-glycerate <=> Phosphoenolpyruvate. 2-Phospho-D-glycerate <=> Phosphoenolpyruvate + H2O (R00658, EC 4.2.1.11). Catalysed by enolase 1/2/3: Tneu_0053.
(6) Phosphoenolpyruvate => Pyruvate. Reaction R00200. No gene is listed for this step.

[Methionine biosynthesis, aspartate => homoserine => methionine (module M00017, partly present)]
(1) L-Aspartate => 4-Phospho-L-aspartate. Reaction R00480 (Tneu_1840), as in step 1 of module M00018.
(2) 4-Phospho-L-aspartate => L-Aspartate 4-semialdehyde. Reaction R02291 (Tneu_1841), as in step 2 of module M00018.
(3) L-Aspartate 4-semialdehyde => L-Homoserine. Reaction R01773 (Tneu_1842), as in step 3 of module M00018. Alternatively: Reaction R01775 (Tneu_1842), as in step 3 of module M00018.
(4) L-Homoserine => O-Succinyl-L-homoserine. Reaction R01777. No gene is listed for this step.
(5) O-Succinyl-L-homoserine => L-Cystathionine. O-Succinyl-L-homoserine + L-Cysteine <=> L-Cystathionine + Succinate (R03260, EC 2.5.1.48). Catalysed by cystathionine gamma-synthase: Tneu_0243.
(6) From the product of step 3: L-Homoserine => O-Phospho-L-homoserine. Reaction R01771 (Tneu_0972), as in step 4 of module M00018.
(7) O-Phospho-L-homoserine => L-Cystathionine. Reaction R13363. No gene is listed for this step.
(8) L-Cystathionine => L-Homocysteine. Reaction R01286. No gene is listed for this step.
(9) L-Homocysteine => L-Methionine. 5-Methyltetrahydropteroyltri-L-glutamate + L-Homocysteine <=> Tetrahydropteroyltri-L-glutamate + L-Methionine (R04405, EC 2.1.1.14). Catalysed by 5-methyltetrahydropteroyltriglutamate--homocysteine methyltransferase: Tneu_0945.

[Shikimate pathway, phosphoenolpyruvate + erythrose-4P => chorismate (module M00022, partly present)]
(1) Phosphoenolpyruvate + D-Erythrose 4-phosphate => 2-Dehydro-3-deoxy-D-arabino-heptonate 7-phosphate. Phosphoenolpyruvate + D-Erythrose 4-phosphate + H2O <=> 2-Dehydro-3-deoxy-D-arabino-heptonate 7-phosphate + Orthophosphate (R01826, EC 2.5.1.54). Catalysed by 3-deoxy-7-phosphoheptulonate synthase: Tneu_0792.
(2) 2-Dehydro-3-deoxy-D-arabino-heptonate 7-phosphate => 3-Dehydroquinate. 2-Dehydro-3-deoxy-D-arabino-heptonate 7-phosphate <=> 3-Dehydroquinate + Orthophosphate (R03083, EC 4.2.3.4). Catalysed by 3-dehydroquinate synthase: Tneu_0788.
(3) 3-Dehydroquinate => 3-Dehydroshikimate. 3-Dehydroquinate <=> 3-Dehydroshikimate + H2O (R03084, EC 4.2.1.10). Catalysed by 3-dehydroquinate dehydratase I: Tneu_0808.
(4) 3-Dehydroshikimate => Shikimate. Reaction R02413. No gene is listed for this step.
(5) Shikimate => Shikimate 3-phosphate. ATP + Shikimate <=> ADP + Shikimate 3-phosphate (R02412, EC 2.7.1.71). Catalysed by shikimate kinase: Tneu_0811.
(6) Shikimate 3-phosphate => 5-O-(1-Carboxyvinyl)-3-phosphoshikimate. Phosphoenolpyruvate + Shikimate 3-phosphate <=> Orthophosphate + 5-O-(1-Carboxyvinyl)-3-phosphoshikimate (R03460, EC 2.5.1.19). Catalysed by 3-phosphoshikimate 1-carboxyvinyltransferase: Tneu_0787.
(7) 5-O-(1-Carboxyvinyl)-3-phosphoshikimate => Chorismate. 5-O-(1-Carboxyvinyl)-3-phosphoshikimate <=> Chorismate + Orthophosphate (R01714, EC 4.2.3.5). Catalysed by chorismate synthase: Tneu_0780.

[Pentose phosphate pathway, non-oxidative phase, fructose-6P => ribose-5P (module M00007, partly present)]
(1) D-Fructose 6-phosphate + D-Glyceraldehyde 3-phosphate <=> D-Erythrose 4-phosphate + D-Xylulose 5-phosphate (R01067, EC 2.2.1.1). Catalysed by transketolase: Tneu_0789, Tneu_0790.
(2) D-Erythrose 4-phosphate + D-Fructose 6-phosphate <=> Sedoheptulose 7-phosphate + D-Glyceraldehyde 3-phosphate. Reaction R08575. No gene is listed for this step.
(3) Sedoheptulose 7-phosphate + D-Glyceraldehyde 3-phosphate <=> D-Ribose 5-phosphate + D-Xylulose 5-phosphate (R01641, EC 2.2.1.1). Catalysed by transketolase: Tneu_0789, Tneu_0790.
(4) D-Xylulose 5-phosphate <=> D-Ribulose 5-phosphate. Reaction R01529. No gene is listed for this step.
(5) D-Ribulose 5-phosphate <=> D-Ribose 5-phosphate. Reaction R01056 (Tneu_0172), as in step 3 of module M00580.

[Isoleucine biosynthesis, pyruvate => 2-oxobutanoate (module M00535, partly present)]
(1) Pyruvate => (R)-2-Methylmalate. Reaction R07399. No gene is listed for this step.
(2) (R)-2-Methylmalate => 2-Methylmaleate. (R)-2-Methylmalate <=> 2-Methylmaleate + H2O (R03896, EC 4.2.1.35). Catalysed by 3-isopropylmalate/(R)-2-methylmalate dehydratase large subunit: Tneu_0824; 3-isopropylmalate/(R)-2-methylmalate dehydratase small subunit: Tneu_0831.
(3) 2-Methylmaleate => D-erythro-3-Methylmalate. 2-Methylmaleate + H2O <=> D-erythro-3-Methylmalate (R03898, EC 4.2.1.35). Catalysed by 3-isopropylmalate/(R)-2-methylmalate dehydratase large subunit: Tneu_0824; 3-isopropylmalate/(R)-2-methylmalate dehydratase small subunit: Tneu_0831.
(4) D-erythro-3-Methylmalate => 2-Oxobutanoate. 2-Oxobutanoate + CO2 + NADH + H+ <=> D-erythro-3-Methylmalate + NAD+ (R00994, EC 1.1.1.85). Catalysed by 3-isopropylmalate dehydrogenase: Tneu_0833.

[Serine biosynthesis, glycerate-3P => serine (module M00020, partly present)]
(1) 3-Phospho-D-glycerate <=> 3-Phosphonooxypyruvate. 3-Phospho-D-glycerate + NAD+ <=> 3-Phosphonooxypyruvate + NADH + H+ (R01513, EC 1.1.1.95). Catalysed by D-3-phosphoglycerate dehydrogenase / 2-oxoglutarate reductase: Tneu_1556.
(2) 3-Phosphonooxypyruvate <=> O-Phospho-L-serine. Reaction R04173. No gene is listed for this step.
(3) O-Phospho-L-serine => L-Serine. O-Phospho-L-serine + H2O <=> L-Serine + Orthophosphate (R00582, EC 3.1.3.3). Catalysed by phosphoserine phosphatase: Tneu_1288.

[Further reactions]
- L-Aspartate 4-semialdehyde => (2S,4S)-4-Hydroxy-2,3,4,5-tetrahydrodipicolinate. L-Aspartate 4-semialdehyde + Pyruvate <=> (2S,4S)-4-Hydroxy-2,3,4,5-tetrahydrodipicolinate + H2O (R10147, EC 4.3.3.7). Catalysed by 4-hydroxy-tetrahydrodipicolinate synthase: Tneu_1812.
- N-Succinyl-LL-2,6-diaminoheptanedioate => LL-2,6-Diaminoheptanedioate. N-Succinyl-LL-2,6-diaminoheptanedioate + H2O <=> Succinate + LL-2,6-Diaminoheptanedioate (R02734, EC 3.5.1.18). Catalysed by succinyl-diaminopimelate desuccinylase: Tneu_1477.
- L-Threonine => 2-Oxobutanoate. L-Threonine <=> 2-Oxobutanoate + Ammonia (R00996, EC 4.3.1.19). Catalysed by threonine dehydratase: Tneu_1467.
- L-Methionine => S-Adenosyl-L-methionine. Orthophosphate + Diphosphate + S-Adenosyl-L-methionine <=> ATP + L-Methionine + H2O (R00177, EC 2.5.1.6). Catalysed by S-adenosylmethionine synthetase: Tneu_1975.
- D-Fructose 1,6-bisphosphate <=> D-Glyceraldehyde 3-phosphate. D-Fructose 1,6-bisphosphate <=> Glycerone phosphate + D-Glyceraldehyde 3-phosphate (R01068, EC 4.1.2.13). Catalysed by fructose 1,6-bisphosphate aldolase/phosphatase: Tneu_0133.
- (S)-1-Pyrroline-5-carboxylate => L-Proline. L-Proline + NADP+ <=> (S)-1-Pyrroline-5-carboxylate + NADPH + H+ (R01251, EC 1.5.1.2). Catalysed by pyrroline-5-carboxylate reductase: Tneu_0782.
- Prephenate => Phenylpyruvate. Prephenate <=> Phenylpyruvate + H2O + CO2 (R01373, EC 4.2.1.51). Catalysed by prephenate dehydratase: Tneu_0102.
- Phenylpyruvate => L-Phenylalanine. L-Phenylalanine + 2-Oxoglutarate <=> Phenylpyruvate + L-Glutamate (R00694, EC 2.6.1.1, 2.6.1.9). Catalysed by aspartate aminotransferase: Tneu_0810, Tneu_1411; histidinol-phosphate aminotransferase: Tneu_0150.
- Prephenate => 3-(4-Hydroxyphenyl)pyruvate. Prephenate + NAD+ <=> 3-(4-Hydroxyphenyl)pyruvate + CO2 + NADH + H+ (R01728, EC 1.3.1.12). Catalysed by prephenate dehydrogenase: Tneu_0799.
- 3-(4-Hydroxyphenyl)pyruvate => L-Tyrosine. L-Tyrosine + 2-Oxoglutarate <=> 3-(4-Hydroxyphenyl)pyruvate + L-Glutamate (R00734, EC 2.6.1.1, 2.6.1.9). Catalysed by aspartate aminotransferase: Tneu_0810, Tneu_1411; histidinol-phosphate aminotransferase: Tneu_0150.
- L-Arogenate => L-Phenylalanine. L-Arogenate <=> L-Phenylalanine + H2O + CO2 (R00691, EC 4.2.1.51). Catalysed by prephenate dehydratase: Tneu_0102.
- D-Ribose 5-phosphate => 5-Phospho-alpha-D-ribose 1-diphosphate. ATP + D-Ribose 5-phosphate <=> AMP + 5-Phospho-alpha-D-ribose 1-diphosphate (R01049, EC 2.7.6.1). Catalysed by ribose-phosphate pyrophosphokinase: Tneu_1747.
- 3-Methyl-2-oxobutanoic acid => alpha-Isopropylmalate. alpha-Isopropylmalate + CoA <=> Acetyl-CoA + 3-Methyl-2-oxobutanoic acid + H2O (R01213, EC 2.3.3.13). Catalysed by 2-isopropylmalate synthase: Tneu_0320, Tneu_0826, Tneu_0832.
- alpha-Isopropylmalate => (2R,3S)-3-Isopropylmalate. (2R,3S)-3-Isopropylmalate <=> alpha-Isopropylmalate (R10170, EC 4.2.1.33). Catalysed by 3-isopropylmalate/(R)-2-methylmalate dehydratase large subunit: Tneu_0824; 3-isopropylmalate/(R)-2-methylmalate dehydratase small subunit: Tneu_0831.
- (2R,3S)-3-Isopropylmalate => 4-Methyl-2-oxopentanoate. (2R,3S)-3-Isopropylmalate + NAD+ <=> 4-Methyl-2-oxopentanoate + CO2 + NADH + H+ (R10052, EC 1.1.1.85). Catalysed by 3-isopropylmalate dehydrogenase: Tneu_0833.
- L-Aspartate <=> Oxaloacetate. L-Aspartate + 2-Oxoglutarate <=> Oxaloacetate + L-Glutamate (R00355, EC 2.6.1.1). Catalysed by aspartate aminotransferase: Tneu_0810, Tneu_1411.
- L-Aspartate => L-Asparagine. ATP + L-Aspartate + L-Glutamine + H2O <=> AMP + Diphosphate + L-Asparagine + L-Glutamate (R00578, EC 6.3.5.4). Catalysed by asparagine synthase (glutamine-hydrolysing): Tneu_0528.
- L-Glutamate => L-Glutamine. ATP + L-Glutamate + Ammonia <=> ADP + Orthophosphate + L-Glutamine (R00253, EC 6.3.1.2). Catalysed by glutamine synthetase: Tneu_0456.
- L-Glutamine => L-Glutamate. 2 L-Glutamate + NADP+ <=> L-Glutamine + 2-Oxoglutarate + NADPH + H+ (R00114, EC 1.4.1.13). Catalysed by glutamate synthase (NADPH) small chain: Tneu_1728.
- Glycine <=> L-Serine. 5,10-Methylenetetrahydrofolate + Glycine + H2O <=> Tetrahydrofolate + L-Serine (R00945, EC 2.1.2.1). Catalysed by glycine hydroxymethyltransferase: Tneu_0045.
- L-Serine => Pyruvate. L-Serine <=> Pyruvate + Ammonia (R00220, EC 4.3.1.19). Catalysed by threonine dehydratase: Tneu_1467.
- (S)-1-Pyrroline-5-carboxylate => L-Proline. L-Proline + NAD+ <=> (S)-1-Pyrroline-5-carboxylate + NADH + H+ (R01248, EC 1.5.1.2). Catalysed by pyrroline-5-carboxylate reductase: Tneu_0782.
- L-Histidinol => L-Histidine. L-Histidinol + 2 NAD+ + H2O <=> L-Histidine + 2 NADH + 2 H+ (R01158, EC 1.1.1.23). Catalysed by histidinol dehydrogenase: Tneu_0153.

[Modules complete in this genome]
- Tryptophan biosynthesis, chorismate => tryptophan (M00023)
- Histidine biosynthesis, PRPP => histidine (M00026)
- Lysine biosynthesis, mediated by LysW, 2-aminoadipate => lysine (M00031)
- Citrate cycle, first carbon oxidation, oxaloacetate => 2-oxoglutarate (M00010)
- PRPP biosynthesis, ribose-5P => PRPP (M00005)
- Threonine biosynthesis, aspartate => homoserine => threonine (M00018)
- Ornithine biosynthesis, mediated by LysW, glutamate => ornithine (M00763)
- Pentose phosphate pathway, archaea, fructose-6P => ribose-5P (M00580)
- Leucine biosynthesis, 2-oxoisovalerate => 2-oxoisocaproate (M00432)
- Arginine biosynthesis, ornithine => arginine (M00844)
